output_orthofinder_from_HS (PaulineGHG/aucomana): streptorubin B biosynthesis
Organism: an organism or community that the file does not name
14 reactions and 5 genes.

1. acetoacetyl-[acyl-carrier protein] reductase (RXN-9514)
   an acetoacetyl-[acp] + NADPH + H+ => a (3R)-3-hydroxybutanoyl-[acp] + NADP+  (cytosol)
   Genes: SF1097

2. crotonyl-[acp] reductase (RXN-9657)
   a (2E)-but-2-enoyl-[acp] + NADH + H+ => a butanoyl-[acp] + NAD+  (cytosol)
   Genes: SF1293

3. 3-oxo-hexanoyl-[acyl-carrier protein] synthase (RXN-9516)
   a butanoyl-[acp] + a malonyl-[acp] + H+ => a 3-oxohexanoyl-[acp] + CO2 + a soluble [acyl-carrier protein]  (cytosol)
   Genes: (SF1099) or (SF2399) or (SF1095)

4. 3-hydroxyhexanoyl-[acyl-carrier protein] reductase (RXN-9518)
   a 3-oxohexanoyl-[acp] + NADPH + H+ => a (3R)-3-hydroxyhexanoyl-[acp] + NADP+  (cytosol)
   Genes: SF1097

5. trans hex-2-enoyl-[acp]-reductase (RXN-9658)
   a (2E)-hex-2-enoyl-[acp] + NADH + H+ => a hexanoyl-[acp] + NAD+  (cytosol)
   Genes: SF1293

6. 3-oxo-octanoyl-[acyl-carrier protein] synthase (RXN-9523)
   a hexanoyl-[acp] + a malonyl-[acp] + H+ => a 3-oxooctanoyl-[acp] + CO2 + a soluble [acyl-carrier protein]  (cytosol)
   Genes: (SF1099) or (SF2399) or (SF1095)

7. 3-oxo-octanoyl-[acyl-carrier protein] reductase (RXN-9524)
   a 3-oxooctanoyl-[acp] + H+ + NADPH => NADP+ + a (3R)-3-hydroxyoctanoyl-[acp]  (cytosol)
   Genes: SF1097

8. trans oct-2-enoyl-[acp] reductase (RXN-9659)
   a (2E)-oct-2-enoyl-[acp] + NADH + H+ => an octanoyl-[acp] + NAD+  (cytosol)
   Genes: SF1293

9. 3-oxo-decanoyl-[acyl-carrier protein] synthase (RXN-9527)
   an octanoyl-[acp] + a malonyl-[acp] + H+ => a 3-oxodecanoyl-[acp] + CO2 + a soluble [acyl-carrier protein]  (cytosol)
   Genes: (SF1099) or (SF2399) or (SF1095)

10. 3-oxo-decanoyl-[acyl-carrier protein] reductase (RXN-9528)
   a 3-oxodecanoyl-[acp] + NADPH + H+ => a (3R)-3-hydroxydecanoyl-[acp] + NADP+  (cytosol)
   Genes: SF1097

11. trans-Δ2-decenoyl-[acp]-reductase (RXN-9660)
   a (2E)-dec-2-enoyl-[acp] + NADH + H+ => a decanoyl-[acyl-carrier protein] + NAD+  (cytosol)
   Genes: SF1293

12. 3-oxo-dodecanoyl-[acyl-carrier protein] synthase (RXN-9531)
   a decanoyl-[acyl-carrier protein] + a malonyl-[acp] + H+ => a 3-oxododecanoyl-[acp] + CO2 + a soluble [acyl-carrier protein]  (cytosol)
   Genes: (SF1099) or (SF2399) or (SF1095)

13. 3-oxo-dodecanoyl-[acyl-carrier protein] reductase (RXN-9532)
   a 3-oxododecanoyl-[acp] + NADPH + H+ => a (3R)-3-hydroxydodecanoyl-[acp] + NADP+  (cytosol)
   Genes: SF1097

14. trans dodec-2-enoyl-[acp] reductase (RXN-9661)
   a (2E)-dodec-2-enoyl-[acp] + NADH + H+ => a dodecanoyl-[acp] + NAD+  (cytosol)
   Genes: SF1293